Biosynthesis of cofactors - Adlercreutzia equolifaciens
KEGG pathway aeq01240
Organism: Adlercreutzia equolifaciens (Prokaryotes > Bacteria > Actinomycetota > Adlercreutzia)
Derived from the reference map by orthology, which does not show that the pathway is active here.
Class: Pathway map

Pyrimidine ribonucleotide biosynthesis, UMP => UDP/UTP,CDP/CTP (module M00052, complete in this genome)
1) UMP <=> UDP. ATP + UMP <=> ADP + UDP (R00158, EC 2.7.4.22). Catalysed by uridylate kinase: AEQU_0151.
2) UDP <=> UTP. ATP + UDP <=> ADP + UTP (R00156, EC 2.7.4.6). Catalysed by nucleoside-diphosphate kinase: AEQU_0875.
3) UTP => CTP. ATP + UTP + Ammonia <=> ADP + Orthophosphate + CTP (R00571, EC 6.3.4.2). Catalysed by CTP synthase: AEQU_1439. Alternatively: ATP + UTP + L-Glutamine + H2O <=> ADP + Orthophosphate + CTP + L-Glutamate (R00573, EC 6.3.4.2). Catalysed by CTP synthase: AEQU_1439.
4) CTP <=> CDP. ATP + CDP <=> ADP + CTP (R00570, EC 2.7.4.6). Catalysed by nucleoside-diphosphate kinase: AEQU_0875.

Pantothenate biosynthesis, valine/L-aspartate => pantothenate (module M00119, complete in this genome)
1) L-Valine <=> 3-Methyl-2-oxobutanoic acid. L-Valine + 2-Oxoglutarate <=> 3-Methyl-2-oxobutanoic acid + L-Glutamate (R01214, EC 2.6.1.42). Catalysed by branched-chain amino acid aminotransferase: AEQU_1885.
2) 3-Methyl-2-oxobutanoic acid => 2-Dehydropantoate. 5,10-Methylenetetrahydrofolate + 3-Methyl-2-oxobutanoic acid + H2O <=> Tetrahydrofolate + 2-Dehydropantoate (R01226, EC 2.1.2.11). Catalysed by 3-methyl-2-oxobutanoate hydroxymethyltransferase: AEQU_0808.
3) 2-Dehydropantoate => (R)-Pantoate. (R)-Pantoate + NADP+ <=> 2-Dehydropantoate + NADPH + H+ (R02472, EC 1.1.1.169). Catalysed by 2-dehydropantoate 2-reductase: AEQU_0811.
4) New starting compound: L-Aspartate => beta-Alanine. L-Aspartate <=> beta-Alanine + CO2 (R00489, EC 4.1.1.11). Catalysed by aspartate 1-decarboxylase: AEQU_0810.
5) (R)-Pantoate + beta-Alanine => Pantothenate. ATP + (R)-Pantoate + beta-Alanine <=> AMP + Diphosphate + Pantothenate (R02473, EC 6.3.2.1). Catalysed by pantoate--beta-alanine ligase: AEQU_0809.

Coenzyme A biosynthesis, pantothenate => CoA (module M00120, complete in this genome)
1) Pantothenate => D-4'-Phosphopantothenate. ATP + Pantothenate <=> ADP + D-4'-Phosphopantothenate (R03018, EC 2.7.1.33). Catalysed by type III pantothenate kinase: AEQU_1003, AEQU_1615.
2) D-4'-Phosphopantothenate => (R)-4'-Phosphopantothenoyl-L-cysteine. CTP + D-4'-Phosphopantothenate + L-Cysteine <=> CMP + Diphosphate + (R)-4'-Phosphopantothenoyl-L-cysteine (R04231, EC 6.3.2.5). Catalysed by phosphopantothenoylcysteine decarboxylase / phosphopantothenate---cysteine ligase: AEQU_1861.
3) (R)-4'-Phosphopantothenoyl-L-cysteine => Pantetheine 4'-phosphate. (R)-4'-Phosphopantothenoyl-L-cysteine <=> Pantetheine 4'-phosphate + CO2 (R03269, EC 4.1.1.36). Catalysed by phosphopantothenoylcysteine decarboxylase / phosphopantothenate---cysteine ligase: AEQU_1861.
4) Pantetheine 4'-phosphate => Dephospho-CoA. ATP + Pantetheine 4'-phosphate <=> Diphosphate + Dephospho-CoA (R03035, EC 2.7.7.3). Catalysed by pantetheine-phosphate adenylyltransferase: AEQU_0937.
5) Dephospho-CoA => CoA. ATP + Dephospho-CoA <=> ADP + CoA (R00130, EC 2.7.1.24). Catalysed by dephospho-CoA kinase: AEQU_0621.

Adenine ribonucleotide biosynthesis, IMP => ADP,ATP (module M00049, complete in this genome)
1) IMP => N6-(1,2-Dicarboxyethyl)-AMP. GTP + IMP + L-Aspartate <=> GDP + Orthophosphate + N6-(1,2-Dicarboxyethyl)-AMP (R01135, EC 6.3.4.4). Catalysed by adenylosuccinate synthase: AEQU_0023.
2) N6-(1,2-Dicarboxyethyl)-AMP => AMP. N6-(1,2-Dicarboxyethyl)-AMP <=> Fumarate + AMP (R01083, EC 4.3.2.2). Catalysed by adenylosuccinate lyase: AEQU_2016.
3) AMP => ADP. ATP + AMP <=> 2 ADP (R00127, EC 2.7.4.3). Catalysed by adenylate kinase: AEQU_1462.
4) ADP => ATP. ATP + NDP <=> ADP + Nucleoside triphosphate (R00331, EC 2.7.4.6). Catalysed by nucleoside-diphosphate kinase: AEQU_0875.

C1-unit interconversion, prokaryotes (module M00140, complete in this genome)
1) Tetrahydrofolate => 5,10-Methylenetetrahydrofolate. 5,10-Methylenetetrahydrofolate + Glycine + H2O <=> Tetrahydrofolate + L-Serine (R00945, EC 2.1.2.1). Catalysed by glycine hydroxymethyltransferase: AEQU_0735.
2) 5,10-Methylenetetrahydrofolate <=> 5,10-Methenyltetrahydrofolate. 5,10-Methylenetetrahydrofolate + NADP+ <=> 5,10-Methenyltetrahydrofolate + NADPH (R01220, EC 1.5.1.5). Catalysed by methylenetetrahydrofolate dehydrogenase (NADP+) / methenyltetrahydrofolate cyclohydrolase: AEQU_1612.
3) 5,10-Methenyltetrahydrofolate <=> 10-Formyltetrahydrofolate. 5,10-Methenyltetrahydrofolate + H2O <=> 10-Formyltetrahydrofolate + H+ (R01655, EC 3.5.4.9). Catalysed by methylenetetrahydrofolate dehydrogenase (NADP+) / methenyltetrahydrofolate cyclohydrolase: AEQU_1612; methenyltetrahydrofolate cyclohydrolase: AEQU_1613.
4) 10-Formyltetrahydrofolate => Tetrahydrofolate. Tetrahydrofolate + Formate + ATP <=> ADP + Orthophosphate + 10-Formyltetrahydrofolate (R00943, EC 6.3.4.3). Catalysed by formate--tetrahydrofolate ligase: AEQU_1614.

Riboflavin biosynthesis, plants and bacteria, GTP => riboflavin/FMN/FAD (module M00125, partly present)
1) GTP => 2,5-Diamino-6-(5-phospho-D-ribosylamino)pyrimidin-4(3H)-one. GTP + 4 H2O <=> Formate + 2,5-Diamino-6-(5-phospho-D-ribosylamino)pyrimidin-4(3H)-one + 2 Orthophosphate (R00425, EC 3.5.4.25). Catalysed by 3,4-dihydroxy 2-butanone 4-phosphate synthase / GTP cyclohydrolase II: AEQU_0787.
2) 2,5-Diamino-6-(5-phospho-D-ribosylamino)pyrimidin-4(3H)-one => 5-Amino-6-(5'-phosphoribosylamino)uracil. 2,5-Diamino-6-(5-phospho-D-ribosylamino)pyrimidin-4(3H)-one + H2O <=> 5-Amino-6-(5'-phosphoribosylamino)uracil + Ammonia (R03459, EC 3.5.4.26). Catalysed by diaminohydroxyphosphoribosylaminopyrimidine deaminase / 5-amino-6-(5-phosphoribosylamino)uracil reductase: AEQU_0785.
3) 5-Amino-6-(5'-phosphoribosylamino)uracil => 5-Amino-6-(5'-phospho-D-ribitylamino)uracil. 5-Amino-6-(5'-phospho-D-ribitylamino)uracil + NADP+ <=> 5-Amino-6-(5'-phosphoribosylamino)uracil + NADPH + H+ (R03458, EC 1.1.1.193). Catalysed by diaminohydroxyphosphoribosylaminopyrimidine deaminase / 5-amino-6-(5-phosphoribosylamino)uracil reductase: AEQU_0785.
4) 5-Amino-6-(5'-phospho-D-ribitylamino)uracil => 5-Amino-6-(1-D-ribitylamino)uracil. Reaction R07280. No gene is listed for this step.
5) New starting compound: D-Ribulose 5-phosphate => L-3,4-Dihydroxybutan-2-one 4-phosphate. D-Ribulose 5-phosphate <=> L-3,4-Dihydroxybutan-2-one 4-phosphate + Formate (R07281, EC 4.1.99.12). Catalysed by 3,4-dihydroxy 2-butanone 4-phosphate synthase / GTP cyclohydrolase II: AEQU_0787.
6) 5-Amino-6-(1-D-ribitylamino)uracil + L-3,4-Dihydroxybutan-2-one 4-phosphate => 6,7-Dimethyl-8-(D-ribityl)lumazine. 5-Amino-6-(1-D-ribitylamino)uracil + L-3,4-Dihydroxybutan-2-one 4-phosphate <=> 6,7-Dimethyl-8-(D-ribityl)lumazine + 2 H2O + Orthophosphate (R04457, EC 2.5.1.78). Catalysed by 6,7-dimethyl-8-ribityllumazine synthase: AEQU_0788.
7) 6,7-Dimethyl-8-(D-ribityl)lumazine => Riboflavin. 2 6,7-Dimethyl-8-(D-ribityl)lumazine <=> Riboflavin + 5-Amino-6-(1-D-ribitylamino)uracil (R00066, EC 2.5.1.9). Catalysed by riboflavin synthase: AEQU_0786.
8) Riboflavin => FMN. ATP + Riboflavin <=> ADP + FMN (R00549, EC 2.7.1.26). Catalysed by riboflavin kinase / FMN adenylyltransferase: AEQU_0969.
9) FMN => FAD. ATP + FMN <=> Diphosphate + FAD (R00161, EC 2.7.7.2). Catalysed by riboflavin kinase / FMN adenylyltransferase: AEQU_0969.

Menaquinone biosynthesis, chorismate (+ polyprenyl-PP) => menaquinol (module M00116, partly present)
1) Chorismate <=> Isochorismate (R01717, EC 5.4.4.2). Catalysed by menaquinone-specific isochorismate synthase: AEQU_2029.
2) Isochorismate => 2-Succinyl-5-enolpyruvyl-6-hydroxy-3-cyclohexene-1-carboxylate. Isochorismate + 2-Oxoglutarate <=> 2-Succinyl-5-enolpyruvyl-6-hydroxy-3-cyclohexene-1-carboxylate + CO2 (R08165, EC 2.2.1.9). Catalysed by 2-succinyl-5-enolpyruvyl-6-hydroxy-3-cyclohexene-1-carboxylate synthase: AEQU_2028.
3) 2-Succinyl-5-enolpyruvyl-6-hydroxy-3-cyclohexene-1-carboxylate => (1R,6R)-6-Hydroxy-2-succinylcyclohexa-2,4-diene-1-carboxylate. 2-Succinyl-5-enolpyruvyl-6-hydroxy-3-cyclohexene-1-carboxylate <=> (1R,6R)-6-Hydroxy-2-succinylcyclohexa-2,4-diene-1-carboxylate + Pyruvate (R08166, EC 4.2.99.20). Catalysed by 2-succinyl-6-hydroxy-2,4-cyclohexadiene-1-carboxylate synthase: AEQU_2027.
4) (1R,6R)-6-Hydroxy-2-succinylcyclohexa-2,4-diene-1-carboxylate => 2-Succinylbenzoate. Reaction R04031. No gene is listed for this step.
5) 2-Succinylbenzoate => 2-Succinylbenzoyl-CoA. ATP + 2-Succinylbenzoate + CoA <=> AMP + Diphosphate + 2-Succinylbenzoyl-CoA (R04030, EC 6.2.1.26). Catalysed by o-succinylbenzoate---CoA ligase: AEQU_2149.
6) 2-Succinylbenzoyl-CoA => 1,4-Dihydroxy-2-naphthoyl-CoA. 2-Succinylbenzoyl-CoA <=> 1,4-Dihydroxy-2-naphthoyl-CoA + H2O (R07263, EC 4.1.3.36). Catalysed by naphthoate synthase: AEQU_2150.
7) 1,4-Dihydroxy-2-naphthoyl-CoA => 1,4-Dihydroxy-2-naphthoate. 1,4-Dihydroxy-2-naphthoyl-CoA + H2O <=> 1,4-Dihydroxy-2-naphthoate + CoA (R07262, EC 3.1.2.28). Catalysed by 1,4-dihydroxy-2-naphthoyl-CoA hydrolase: AEQU_0259.
8) 1,4-Dihydroxy-2-naphthoate + all-trans-Polyprenyl diphosphate => Demethylmenaquinol. all-trans-Polyprenyl diphosphate + 1,4-Dihydroxy-2-naphthoate <=> Demethylmenaquinol + Diphosphate + CO2 (R10757, EC 2.5.1.74). Catalysed by 1,4-dihydroxy-2-naphthoate polyprenyltransferase: AEQU_1038.
9) Demethylmenaquinol => Menaquinol. Demethylmenaquinol + S-Adenosyl-L-methionine <=> Menaquinol + S-Adenosyl-L-homocysteine (R09736, EC 2.1.1.163). Catalysed by demethylmenaquinone methyltransferase / 2-methoxy-6-polyprenyl-1,4-benzoquinol methylase: AEQU_1590.

De novo pyrimidine biosynthesis, glutamine (+ PRPP) => UMP (module M00051, partly present)
1) L-Glutamine => Carbamoyl phosphate. 2 ATP + L-Glutamine + HCO3- + H2O <=> 2 ADP + Orthophosphate + L-Glutamate + Carbamoyl phosphate (R00575, EC 6.3.5.5). Catalysed by carbamoyl-phosphate synthase large subunit: AEQU_1100; carbamoyl-phosphate synthase small subunit: AEQU_1101.
2) Carbamoyl phosphate => N-Carbamoyl-L-aspartate. Carbamoyl phosphate + L-Aspartate <=> Orthophosphate + N-Carbamoyl-L-aspartate (R01397, EC 2.1.3.2). Catalysed by aspartate carbamoyltransferase catalytic subunit: AEQU_1107.
3) N-Carbamoyl-L-aspartate => (S)-Dihydroorotate. (S)-Dihydroorotate + H2O <=> N-Carbamoyl-L-aspartate (R01993, EC 3.5.2.3). Catalysed by dihydroorotase: AEQU_1106.
4) (S)-Dihydroorotate => Orotate. (S)-Dihydroorotate + NAD+ <=> Orotate + H+ + NADH (R01869, EC 1.3.1.14). Catalysed by dihydroorotate dehydrogenase electron transfer subunit: AEQU_1099; dihydroorotate dehydrogenase (NAD+) catalytic subunit: AEQU_1098.
5) Orotate + 5-Phospho-alpha-D-ribose 1-diphosphate => Orotidine 5'-phosphate. Orotidine 5'-phosphate + Diphosphate <=> Orotate + 5-Phospho-alpha-D-ribose 1-diphosphate (R01870, EC 2.4.2.10). Catalysed by orotate phosphoribosyltransferase: AEQU_1353.
6) Orotidine 5'-phosphate => UMP. Orotidine 5'-phosphate <=> UMP + CO2 (R00965, EC 4.1.1.23). Catalysed by orotidine-5'-phosphate decarboxylase: AEQU_1097.

Pimeloyl-ACP biosynthesis, BioC-BioH pathway, malonyl-ACP => pimeloyl-ACP (module M00572, partly present)
1) Malonyl-[acyl-carrier protein] => Malonyl-[acp] methyl ester. Reaction R09543. No gene is listed for this step.
2) Malonyl-[acp] methyl ester => 3-Ketoglutaryl-[acp] methyl ester. Malonyl-[acp] methyl ester + Malonyl-[acyl-carrier protein] <=> 3-Ketoglutaryl-[acp] methyl ester + CO2 + Acyl-carrier protein (R10115, EC 2.3.1.179). Catalysed by 3-oxoacyl-[acyl-carrier-protein] synthase II: AEQU_0444.
3) 3-Ketoglutaryl-[acp] methyl ester => 3-Hydroxyglutaryl-[acp] methyl ester. 3-Ketoglutaryl-[acp] methyl ester + NADPH + H+ <=> 3-Hydroxyglutaryl-[acp] methyl ester + NADP+ (R10116, EC 1.1.1.100). Catalysed by 3-oxoacyl-[acyl-carrier protein] reductase: AEQU_0443.
4) 3-Hydroxyglutaryl-[acp] methyl ester => Enoylglutaryl-[acp] methyl ester. 3-Hydroxyglutaryl-[acp] methyl ester <=> Enoylglutaryl-[acp] methyl ester + H2O (R10117, EC 4.2.1.59). Catalysed by 3-hydroxyacyl-[acyl-carrier-protein] dehydratase: AEQU_0445.
5) Enoylglutaryl-[acp] methyl ester => Glutaryl-[acp] methyl ester. Reaction R10118. No gene is listed for this step.
6) Glutaryl-[acp] methyl ester => 3-Ketopimeloyl-[acp] methyl ester. Glutaryl-[acp] methyl ester + Malonyl-[acyl-carrier protein] <=> 3-Ketopimeloyl-[acp] methyl ester + CO2 + Acyl-carrier protein (R10119, EC 2.3.1.179). Catalysed by 3-oxoacyl-[acyl-carrier-protein] synthase II: AEQU_0444.
7) 3-Ketopimeloyl-[acp] methyl ester => 3-Hydroxypimeloyl-[acp] methyl ester. 3-Ketopimeloyl-[acp] methyl ester + NADPH + H+ <=> 3-Hydroxypimeloyl-[acp] methyl ester + NADP+ (R10120, EC 1.1.1.100). Catalysed by 3-oxoacyl-[acyl-carrier protein] reductase: AEQU_0443.
8) 3-Hydroxypimeloyl-[acp] methyl ester => Enoylpimeloyl-[acp] methyl ester. 3-Hydroxypimeloyl-[acp] methyl ester <=> Enoylpimeloyl-[acp] methyl ester + H2O (R10121, EC 4.2.1.59). Catalysed by 3-hydroxyacyl-[acyl-carrier-protein] dehydratase: AEQU_0445.
9) Enoylpimeloyl-[acp] methyl ester => Pimeloyl-[acyl-carrier protein] methyl ester. Reaction R10122. No gene is listed for this step.
10) Pimeloyl-[acyl-carrier protein] methyl ester => Pimeloyl-[acyl-carrier protein]. Reaction R09725. No gene is listed for this step.

Thiamine biosynthesis, prokaryotes, AIR (+ DXP/tyrosine) => TMP/TPP (module M00127, partly present)
1) Sulfur-carrier protein => Adenylyl-[sulfur-carrier protein]. Reaction R07459. No gene is listed for this step.
2) Adenylyl-[sulfur-carrier protein] => Thiocarboxy-[sulfur-carrier protein]. [Enzyme]-S-sulfanylcysteine + Adenylyl-[sulfur-carrier protein] + Reduced acceptor <=> AMP + Thiocarboxy-[sulfur-carrier protein] + [Enzyme]-cysteine + Acceptor (R07461, EC 2.8.1.4). Catalysed by tRNA uracil 4-sulfurtransferase: AEQU_1093.
3) New starting compound: L-Tyrosine => Iminoglycine. L-Tyrosine + S-Adenosyl-L-methionine + Reduced acceptor <=> Iminoglycine + 4-Cresol + 5'-Deoxyadenosine + L-Methionine + Acceptor (R10246, EC 4.1.99.19). Catalysed by 2-iminoacetate synthase: AEQU_2222.
4) 1-Deoxy-D-xylulose 5-phosphate + Iminoglycine + Thiocarboxy-[sulfur-carrier protein] => 2-[(2R,5Z)-2-Carboxy-4-methylthiazol-5(2H)-ylidene]ethyl phosphate. Reaction R10247. No gene is listed for this step.
5) 2-[(2R,5Z)-2-Carboxy-4-methylthiazol-5(2H)-ylidene]ethyl phosphate => 2-(2-Carboxy-4-methylthiazol-5-yl)ethyl phosphate. Reaction R09977. No gene is listed for this step.
6) New starting compound: Aminoimidazole ribotide => 4-Amino-2-methyl-5-(phosphooxymethyl)pyrimidine. Aminoimidazole ribotide + S-Adenosyl-L-methionine <=> 4-Amino-2-methyl-5-(phosphooxymethyl)pyrimidine + 5'-Deoxyadenosine + L-Methionine + Formate + CO (R03472, EC 4.1.99.17). Catalysed by phosphomethylpyrimidine synthase: AEQU_1411.
7) 4-Amino-2-methyl-5-(phosphooxymethyl)pyrimidine => 4-Amino-5-hydroxymethyl-2-methylpyrimidine diphosphate. ATP + 4-Amino-2-methyl-5-(phosphooxymethyl)pyrimidine <=> ADP + 4-Amino-5-hydroxymethyl-2-methylpyrimidine diphosphate (R04509, EC 2.7.4.7). Catalysed by hydroxymethylpyrimidine/phosphomethylpyrimidine kinase: AEQU_1408.
8) 4-Amino-5-hydroxymethyl-2-methylpyrimidine diphosphate + 2-(2-Carboxy-4-methylthiazol-5-yl)ethyl phosphate => Thiamin monophosphate. 4-Amino-5-hydroxymethyl-2-methylpyrimidine diphosphate + 2-(2-Carboxy-4-methylthiazol-5-yl)ethyl phosphate <=> Thiamin monophosphate + Diphosphate + CO2 (R10712, EC 2.5.1.3). Catalysed by thiamine-phosphate pyrophosphorylase: AEQU_1410.
9) Thiamin monophosphate => Thiamin diphosphate. Reaction R00617. No gene is listed for this step.

Further reactions
L-Glutamate => L-Glutamyl-tRNA(Glu). tRNA(Glu) + L-Glutamate + ATP <=> L-Glutamyl-tRNA(Glu) + Diphosphate + AMP (R05578, EC 6.1.1.17). Catalysed by glutamyl-tRNA synthetase: AEQU_1037, AEQU_1227.
L-Glutamyl-tRNA(Glu) => (S)-4-Amino-5-oxopentanoate. L-Glutamyl-tRNA(Glu) + NADPH + H+ <=> (S)-4-Amino-5-oxopentanoate + tRNA(Glu) + NADP+ (R04109, EC 1.2.1.70). Catalysed by glutamyl-tRNA reductase: AEQU_0714.
Protoporphyrin => Heme. Protoporphyrin + Fe2+ <=> Heme + 2 H+ (R00310, EC 4.98.1.1). Catalysed by protoporphyrin/coproporphyrin ferrochelatase: AEQU_1009.
2-Methoxy-6-all-trans-polyprenyl-1,4-benzoquinol => 5-Methoxy-2-methyl-3-(all-trans-polyprenyl)benzene-1,4-diol. S-Adenosyl-L-methionine + 2-Methoxy-6-all-trans-polyprenyl-1,4-benzoquinol <=> S-Adenosyl-L-homocysteine + 5-Methoxy-2-methyl-3-(all-trans-polyprenyl)benzene-1,4-diol (R09737, EC 2.1.1.201). Catalysed by demethylmenaquinone methyltransferase / 2-methoxy-6-polyprenyl-1,4-benzoquinol methylase: AEQU_1590.
Coproporphyrin III => Fe-coproporphyrin III. Fe-coproporphyrin III + 2 H+ <=> Coproporphyrin III + Fe2+ (R11329, EC 4.99.1.9). Catalysed by protoporphyrin/coproporphyrin ferrochelatase: AEQU_1009.
Nicotinate D-ribonucleotide => Deamino-NAD+. ATP + Nicotinate D-ribonucleotide <=> Diphosphate + Deamino-NAD+ (R03005, EC 2.7.7.18). Catalysed by nicotinate-nucleotide adenylyltransferase: AEQU_1298.
6-(Hydroxymethyl)-7,8-dihydropterin => Dihydropteroate. 6-(Hydroxymethyl)-7,8-dihydropterin + 4-Aminobenzoate <=> Dihydropteroate + H2O (R03066, EC 2.5.1.15). Catalysed by dihydropteroate synthase: AEQU_1627.
6-Hydroxymethyl-7,8-dihydropterin diphosphate => Dihydropteroate. 6-Hydroxymethyl-7,8-dihydropterin diphosphate + 4-Aminobenzoate <=> Diphosphate + Dihydropteroate (R03067, EC 2.5.1.15). Catalysed by dihydropteroate synthase: AEQU_1627.
Dihydropteroate => Dihydrofolate. ATP + Dihydropteroate + L-Glutamate <=> ADP + Orthophosphate + Dihydrofolate (R02237, EC 6.3.2.12, 6.3.2.17). Catalysed by dihydrofolate synthase / folylpolyglutamate synthase: AEQU_1544.
D-Glucose 1-phosphate => UDP-glucose. UTP + D-Glucose 1-phosphate <=> Diphosphate + UDP-glucose (R00289, EC 2.7.7.9). Catalysed by UTP--glucose-1-phosphate uridylyltransferase: AEQU_0570.
2-Oxo-3-hydroxy-4-phosphobutanoate <=> O-Phospho-4-hydroxy-L-threonine. O-Phospho-4-hydroxy-L-threonine + 2-Oxoglutarate <=> 2-Oxo-3-hydroxy-4-phosphobutanoate + L-Glutamate (R05085, EC 2.6.1.52). Catalysed by phosphoserine aminotransferase: AEQU_0926.
Thiamine => Thiamin diphosphate. ATP + Thiamine <=> AMP + Thiamin diphosphate (R00619, EC 2.7.6.2). Catalysed by thiamine pyrophosphokinase: AEQU_1412.
Dethiobiotin => Biotin. Dethiobiotin + Sulfur donor + 2 S-Adenosyl-L-methionine + 2 e- + 2 H+ <=> Biotin + 2 L-Methionine + 2 5'-Deoxyadenosine (R01078, EC 2.8.1.6). Catalysed by biotin synthase: AEQU_2223.
GTP => (8S)-3',8-Cyclo-7,8-dihydroguanosine 5'-triphosphate. GTP + S-Adenosyl-L-methionine + Reduced acceptor <=> (8S)-3',8-Cyclo-7,8-dihydroguanosine 5'-triphosphate + 5'-Deoxyadenosine + L-Methionine + Acceptor (R09394, EC 4.1.99.22). Catalysed by GTP 3',8-cyclase: AEQU_1392.
(8S)-3',8-Cyclo-7,8-dihydroguanosine 5'-triphosphate => Precursor Z. (8S)-3',8-Cyclo-7,8-dihydroguanosine 5'-triphosphate + H2O <=> Precursor Z + Diphosphate (R11372, EC 4.6.1.17). Catalysed by cyclic pyranopterin monophosphate synthase: AEQU_1391.
Adenylated molybdopterin => Molybdoenzyme molybdenum cofactor. Adenylated molybdopterin + Molybdate <=> Molybdoenzyme molybdenum cofactor + AMP + H2O (R09735, EC 2.10.1.1). Catalysed by molybdopterin molybdotransferase: AEQU_1549.
3-Aminopropanal => beta-Alanine. 3-Aminopropanal + NAD+ + H2O <=> beta-Alanine + NADH + H+ (R00904, EC 1.2.1.3). Catalysed by aldehyde dehydrogenase (NAD+): AEQU_0088.
Fe-coproporphyrin III => Heme. Fe-coproporphyrin III + 2 S-Adenosyl-L-methionine <=> Heme + 2 CO2 + 2 5'-Deoxyadenosine + 2 L-Methionine (R12002, EC 1.3.98.6). Catalysed by AdoMet-dependent heme synthase: AEQU_0715.
L-Glutamate => gamma-L-Glutamyl-L-cysteine. ATP + L-Glutamate + L-Cysteine <=> ADP + Orthophosphate + gamma-L-Glutamyl-L-cysteine (R00894, EC 6.3.2.2). Catalysed by glutamate---cysteine ligase: AEQU_1567.
D-Ribose 5-phosphate + D-Glyceraldehyde 3-phosphate + L-Glutamine => Pyridoxal phosphate. D-Ribose 5-phosphate + D-Glyceraldehyde 3-phosphate + L-Glutamine <=> Pyridoxal phosphate + L-Glutamate + 3 H2O + Orthophosphate (R10089, EC 4.3.3.6). Catalysed by pyridoxal 5'-phosphate synthase pdxS subunit: AEQU_0402; pyridoxal 5'-phosphate synthase pdxT subunit: AEQU_0401.
GTP => 7,8-Dihydroneopterin 3'-triphosphate. GTP + H2O <=> 7,8-Dihydroneopterin 3'-triphosphate + Formate (R00424, EC 3.5.4.16). Catalysed by GTP cyclohydrolase IA: AEQU_2031.
7,8-Dihydroneopterin 3'-triphosphate => 6-Pyruvoyltetrahydropterin. 7,8-Dihydroneopterin 3'-triphosphate <=> 6-Pyruvoyltetrahydropterin + Triphosphate (R04286, EC 4.2.3.12). Catalysed by 6-pyruvoyltetrahydropterin/6-carboxytetrahydropterin synthase: AEQU_1529.
4-Methyl-5-(2-phosphooxyethyl)thiazole + 4-Amino-5-hydroxymethyl-2-methylpyrimidine diphosphate => Thiamin monophosphate. 4-Amino-5-hydroxymethyl-2-methylpyrimidine diphosphate + 4-Methyl-5-(2-phosphooxyethyl)thiazole <=> Diphosphate + Thiamin monophosphate (R03223, EC 2.5.1.3). Catalysed by thiamine-phosphate pyrophosphorylase: AEQU_1410.
NAD+ => NADP+. ATP + NAD+ <=> ADP + NADP+ (R00104, EC 2.7.1.23). Catalysed by NAD+ kinase: AEQU_1441.
Tetrahydrofolate <=> THF-L-glutamate. ATP + Tetrahydrofolate + L-Glutamate <=> ADP + Orthophosphate + THF-L-glutamate (R00942, EC 6.3.2.17). Catalysed by dihydrofolate synthase / folylpolyglutamate synthase: AEQU_1544.
4-Amino-5-hydroxymethyl-2-methylpyrimidine => 4-Amino-2-methyl-5-(phosphooxymethyl)pyrimidine. ATP + 4-Amino-5-hydroxymethyl-2-methylpyrimidine <=> ADP + 4-Amino-2-methyl-5-(phosphooxymethyl)pyrimidine (R03471, EC 2.7.1.49). Catalysed by hydroxymethylpyrimidine/phosphomethylpyrimidine kinase: AEQU_1408.
5-(2-Hydroxyethyl)-4-methylthiazole => 4-Methyl-5-(2-phosphooxyethyl)thiazole. ATP + 5-(2-Hydroxyethyl)-4-methylthiazole <=> ADP + 4-Methyl-5-(2-phosphooxyethyl)thiazole (R04448, EC 2.7.1.50). Catalysed by hydroxyethylthiazole kinase: AEQU_0406.
Pyridoxal <=> Pyridoxal phosphate. ATP + Pyridoxal <=> ADP + Pyridoxal phosphate (R00174, EC 2.7.1.35). Catalysed by pyridoxine kinase: AEQU_2133.
L-Methionine => S-Adenosyl-L-methionine. Orthophosphate + Diphosphate + S-Adenosyl-L-methionine <=> ATP + L-Methionine + H2O (R00177, EC 2.5.1.6). Catalysed by S-adenosylmethionine synthetase: AEQU_0079, AEQU_1224.
Nicotinate => Nicotinate D-ribonucleotide. Nicotinate D-ribonucleotide + Diphosphate + ADP + Orthophosphate <=> Nicotinate + 5-Phospho-alpha-D-ribose 1-diphosphate + ATP + H2O + H+ (R01724, EC 6.3.4.21). Catalysed by nicotinate phosphoribosyltransferase: AEQU_1360.
Pyridoxine <=> Pyridoxine phosphate. ATP + Pyridoxine <=> ADP + Pyridoxine phosphate (R01909, EC 2.7.1.35). Catalysed by pyridoxine kinase: AEQU_2133.
L-Cysteine => [Enzyme]-S-sulfanylcysteine. [Enzyme]-cysteine + L-Cysteine <=> [Enzyme]-S-sulfanylcysteine + L-Alanine (R07460, EC 2.8.1.7). Catalysed by cysteine desulfurase: AEQU_0533, AEQU_0828.
THF-polyglutamate <=> THF-polyglutamate. ATP + THF-polyglutamate(n) + L-Glutamate <=> ADP + Orthophosphate + THF-polyglutamate(n+1) (R04241, EC 6.3.2.17). Catalysed by dihydrofolate synthase / folylpolyglutamate synthase: AEQU_1544.

Modules complete in this genome
Adenine ribonucleotide biosynthesis, IMP => ADP,ATP (M00049)
Pyrimidine ribonucleotide biosynthesis, UMP => UDP/UTP,CDP/CTP (M00052)
C1-unit interconversion, prokaryotes (M00140)
Pantothenate biosynthesis, valine/L-aspartate => pantothenate (M00119)
Coenzyme A biosynthesis, pantothenate => CoA (M00120)
Pyridoxal phosphate biosynthesis, R5P + glyceraldehyde-3P + glutamine => pyridoxal-P (M00916)
